De Novo Triacylglycerol Biosynthesis TG(18:0/16:1(9Z)/22:0) (SMP0152298)

Organism: Bos taurus
Category: Metabolite Pathway / Metabolic
Propagated by homology from SMP0018420

Reactions among these elements:
1. Dihydroxyacetone phosphate + NADH => Glycerol 3-phosphate + NAD; catalyst: Glycerol-3-phosphate dehydrogenase [NAD(+)], cytoplasmic (GPD1)
2. Stearoyl-CoA + Glycerol 3-phosphate => Coenzyme A + LysoPA(18:0/0:0); catalyst: Glycerol-3-phosphate acyltransferase (GNPAT), glycerol-3-phosphate acyltransferase
3. LysoPA(18:0/0:0) + Palmitoleyl-CoA => Coenzyme A + PA(18:0/16:1(9Z)); catalyst: 1-Acyl-sn-glycerol-3-phosphate acyltransferase
4. PA(18:0/16:1(9Z)) + Water => DG(18:0/16:1(9Z)/0:0) + Phosphate; catalyst: Phosphatidate phosphatase
5. DG(18:0/16:1(9Z)/0:0) + Docosanoyl-CoA => TG(18:0/16:1(9Z)/22:0) + Coenzyme A; catalyst: Diacylglycerol O-acyltransferase

Proteins:
Glycerol-3-phosphate dehydrogenase [NAD(+)], cytoplasmic (GPD1, Q5EA88)

Metabolites:
Coenzyme A; DG(18:0/16:1(9Z)/0:0); Dihydroxyacetone phosphate; Docosanoyl-CoA; Glycerol 3-phosphate; Hydrogen Ion; LysoPA(18:0/0:0); NAD; NADH; PA(18:0/16:1(9Z)); Palmitoleyl-CoA; Phosphate; Stearoyl-CoA; TG(18:0/16:1(9Z)/22:0); Water

Description:
A triglyceride (TG, triacylglycerol, TAG, or triacylglyceride) is an ester derived from glycerol and three fatty acids. Triglycerides are the main constituents of body fat in humans and other animals, as well as vegetable fat. They are also present in the blood to enable the bidirectional transference of adipose fat and blood glucose from the liver, and are a major component of human skin oils. (Wikipedia) De novo biosynthesis of triglycerides is also known as the phosphatidic acid pathway, and it is mainly associated with the liver and adipose tissue. All membrane-localized enzymes are coloured dark green in the image. First, dihydroxyacetone phosphate (or glycerone phosphate) from glycolysis is used by the cytosolic enzyme glycerol-3-phosphate dehydrogenase [NAD(+)] to synthesize sn-glycerol 3-phosphate. Second, the mitochondrial outer membrane enzyme glycerol-3-phosphate acyltransferase esterifies an acyl-group to the sn-1 position of sn-glycerol 3-phosphate to form 1-acyl-sn-glycerol 3-phosphate (lysophosphatidic acid or LPA). The next three steps are localized to the endoplasmic reticulum membrane. The enzyme 1-acyl-sn-glycerol-3-phosphate acyltransferase converts LPA into phosphatidic acid (1,2-diacyl-sn-glycerol 3-phosphate) by esterifying an acyl-group to the sn-2 position of the glycerol backbone. Next, magnesium-dependent phosphatidate phosphatase catalyzes the conversion of phosphatidic acid into diacylglycerol. Last, the enzyme diacylglycerol O-acyltransferase synthesizes triacylglycerol from diacylglycerol and a fatty acyl-CoA.

References:
PMID 16305752, PMID 16276094, PMID 11860120, PMID 19393038, PMID 11827942, PMID 12077321